# Metabolic pathways - Alcanivorax sp. ALC70 (part 6 of 7)
KEGG pathway alca01100
Organism: Alcanivorax sp. ALC70 (Prokaryotes > Bacteria > other Gammaproteobacteria > Alcanivorax)
Derived from the reference map by orthology, which does not show that the pathway is active here.

## Further reactions
* (S)-3-Hydroxyisobutyrate <=> (S)-Methylmalonate semialdehyde. (S)-3-Hydroxyisobutyrate + NAD+ <=> (S)-Methylmalonate semialdehyde + NADH + H+ (R05066, EC 1.1.1.31). Catalysed by 3-hydroxyisobutyrate dehydrogenase: mmsB (ASALC70_02516).
* (S)-Methylmalonate semialdehyde <=> Propanoyl-CoA. (S)-Methylmalonate semialdehyde + CoA + NAD+ <=> Propanoyl-CoA + CO2 + NADH + H+ (R00935, EC 1.2.1.27). Catalysed by malonate-semialdehyde dehydrogenase (acetylating) / methylmalonate-semialdehyde dehydrogenase: mmsA_1.
* (9Z,12Z,15Z)-Octadecatrienoic acid <=> Phosphatidylcholine. Phosphatidylcholine + H2O <=> 1-Acyl-sn-glycero-3-phosphocholine + (9Z,12Z,15Z)-Octadecatrienoic acid (R07859, EC 3.1.1.4). Catalysed by phospholipase A1/A2: pldA (ASALC70_03158); TAG lipase / steryl ester hydrolase / phospholipase A2 / LPA acyltransferase: ASALC70_00452.
* (9Z,12Z,15Z)-Octadecatrienoic acid <=> Phosphatidylcholine. Phosphatidylcholine + H2O <=> 2-Acyl-sn-glycero-3-phosphocholine + (9Z,12Z,15Z)-Octadecatrienoic acid (R07860, EC 3.1.1.32). Catalysed by phospholipase A1/A2: pldA.
* D-Phenylalanine <=> Phenylpyruvate. D-Phenylalanine + 2-Oxoglutarate <=> Phenylpyruvate + D-Glutamate (R01582, EC 2.6.1.21). Catalysed by D-alanine transaminase: dat.
* 2-Phenylacetamide <=> Phenylacetic acid. 2-Phenylacetamide + H2O <=> Phenylacetic acid + Ammonia (R02540, EC 3.5.1.4). Catalysed by amidase: gatA_2 (ASALC70_01611), aam_2 (ASALC70_01998), gatA_4 (ASALC70_02335), amiC_3 (ASALC70_02514), nylA (ASALC70_02721).
* L-Phenylalanine <=> 2-Phenylacetamide. L-Phenylalanine + Oxygen <=> 2-Phenylacetamide + CO2 (R00698, EC 1.11.1.21). Catalysed by catalase-peroxidase: katG (ASALC70_02037).
* 4-Coumaryl alcohol <=> p-Hydroxyphenyl lignin (R04007, EC 1.11.1.21). Catalysed by catalase-peroxidase: katG.
* Coniferyl alcohol <=> Guaiacyl lignin (R02596, EC 1.11.1.21). Catalysed by catalase-peroxidase: katG.
* Sinapyl alcohol <=> Syringyl lignin (R03919, EC 1.11.1.21). Catalysed by catalase-peroxidase: katG.
* Itaconate <=> Itaconyl-CoA. ATP + Itaconate + CoA <=> ADP + Orthophosphate + Itaconyl-CoA (R02404, EC 6.2.1.5). Catalysed by succinyl-CoA synthetase alpha subunit: sucD; succinyl-CoA synthetase beta subunit: sucC.
* D-Fructose 6-phosphate <=> D-Fructose 1,6-bisphosphate. Diphosphate + D-Fructose 6-phosphate <=> Orthophosphate + D-Fructose 1,6-bisphosphate (R00764, EC 2.7.1.90). Catalysed by ATP-dependent phosphofructokinase / diphosphate-dependent phosphofructokinase: pfp_2.
* GTP <=> GMP. GTP + H2O <=> GMP + Diphosphate (R00426, EC 3.6.1.9). Catalysed by nucleoside triphosphate diphosphatase: mazG_2.
* GTP <=> Guanosine 3'-diphosphate 5'-triphosphate. ATP + GTP <=> AMP + Guanosine 3'-diphosphate 5'-triphosphate (R00429, EC 2.7.6.5). Catalysed by GTP pyrophosphokinase: relA_1 (ASALC70_03830); GTP diphosphokinase / guanosine-3',5'-bis(diphosphate) 3'-diphosphatase: spoT (ASALC70_02207).
* Guanosine 3'-diphosphate 5'-triphosphate <=> Guanosine 3',5'-bis(diphosphate). Guanosine 3'-diphosphate 5'-triphosphate + H2O <=> Guanosine 3',5'-bis(diphosphate) + Orthophosphate (R03409, EC 3.6.1.11, 3.6.1.40). Catalysed by exopolyphosphatase / guanosine-5'-triphosphate,3'-diphosphate pyrophosphatase: ppx_1 (ASALC70_02744).
* Guanosine 3',5'-bis(diphosphate) <=> GDP. Guanosine 3',5'-bis(diphosphate) + H2O <=> GDP + Diphosphate (R00336, EC 3.1.7.2). Catalysed by GTP diphosphokinase / guanosine-3',5'-bis(diphosphate) 3'-diphosphatase: spoT.
* GDP <=> GTP. GTP + Pyruvate <=> GDP + Phosphoenolpyruvate (R00430, EC 2.7.1.40). Catalysed by pyruvate kinase: pykA_2.
* GTP <=> 3',5'-Cyclic GMP. GTP <=> 3',5'-Cyclic GMP + Diphosphate (R00434, EC 4.6.1.1). Catalysed by adenylate cyclase: ASALC70_03864, cyaB_2 (ASALC70_03897).
* Xanthosine 5'-phosphate <=> Xanthosine. Xanthosine 5'-phosphate + H2O <=> Xanthosine + Orthophosphate (R02719, EC 3.1.3.5). Catalysed by 5'-nucleotidase: ASALC70_00046; 5'/3'-nucleotidase: surE; 5'-nucleotidase / UDP-sugar diphosphatase: yfkN, ASALC70_03044.
* dGTP <=> dGMP. dGTP + H2O <=> dGMP + Diphosphate (R01855, EC 3.6.1.-). Catalysed by XTP/dITP diphosphohydrolase: rdgB (ASALC70_02152).
* dGTP <=> Deoxyguanosine. dGTP + H2O <=> Deoxyguanosine + Triphosphate (R01856, EC 3.1.5.1). Catalysed by dGTPase: dgt (ASALC70_02544).
* Deoxyguanosine <=> dGMP. dGMP + H2O <=> Deoxyguanosine + Orthophosphate (R01968, EC 3.1.3.5). Catalysed by 5'-nucleotidase: ASALC70_00046; 5'/3'-nucleotidase: surE; 5'-nucleotidase / UDP-sugar diphosphatase: yfkN, ASALC70_03044.
* GTP <=> dGTP. GTP + Formate <=> dGTP + CO2 + H2O (R11633, EC 1.1.98.6). Catalysed by ribonucleoside-triphosphate reductase (formate): nrdD (ASALC70_03176).
* Dihydrofolate <=> Folate. Dihydrofolate + NAD+ <=> Folate + NADH + H+ (R02235, EC 1.5.1.3). Catalysed by dihydrofolate reductase: dhfrIII.
* Folate <=> Tetrahydrofolate. Tetrahydrofolate + 2 NAD+ <=> Folate + 2 NADH + 2 H+ (R00937, EC 1.5.1.3). Catalysed by dihydrofolate reductase: dhfrIII.
* Tetrahydrofolate <=> 10-Formyltetrahydrofolate. 10-Formyltetrahydrofolate + H2O <=> Formate + Tetrahydrofolate (R00944, EC 3.5.1.10). Catalysed by formyltetrahydrofolate deformylase: purU (ASALC70_00383).
* Tetrahydrofolate <=> 10-Formyltetrahydrofolate. L-Methionyl-tRNA + 10-Formyltetrahydrofolate <=> Tetrahydrofolate + N-Formylmethionyl-tRNA (R03940, EC 2.1.2.9). Catalysed by methionyl-tRNA formyltransferase: fmt (ASALC70_02241).
* Tetrahydrofolate <=> 5,10-Methenyltetrahydrofolate. 5'-Phosphoribosylglycinamide + 5,10-Methenyltetrahydrofolate + H2O <=> 5'-Phosphoribosyl-N-formylglycinamide + Tetrahydrofolate (R04326, EC 2.1.2.2). Catalysed by phosphoribosylglycinamide formyltransferase 1: purN.
* Folate <=> Tetrahydrofolate. Tetrahydrofolate + 2 NADP+ <=> Folate + 2 NADPH + 2 H+ (R00940, EC 1.5.1.3). Catalysed by dihydrofolate reductase: dhfrIII.
* Dihydrofolate <=> Folate. Dihydrofolate + NADP+ <=> Folate + NADPH + H+ (R02236, EC 1.5.1.3). Catalysed by dihydrofolate reductase: dhfrIII.
* L-Methionine <=> Methanethiol. O-Acetyl-L-homoserine + Methanethiol <=> L-Methionine + Acetate (R00651, EC 2.5.1.49). Catalysed by O-acetylhomoserine (thiol)-lyase: mdeA (ASALC70_02587).
* Thiosulfate <=> Sulfite. Thiosulfate + Cyanide ion <=> Sulfite + Thiocyanate (R01931, EC 2.8.1.1). Catalysed by thiosulfate/3-mercaptopyruvate sulfurtransferase: rhdA; thiosulfate sulfurtransferase: glpE_3 (ASALC70_03398).
* P1,P4-Bis(5'-adenosyl)tetraphosphate <=> ADP. P1,P4-Bis(5'-adenosyl)tetraphosphate + H2O <=> 2 ADP (R00125, EC 3.6.1.41). Catalysed by bis(5'-nucleosyl)-tetraphosphatase (symmetrical): apaH (ASALC70_03229).
* AMP <=> Adenine. AMP + H2O <=> Adenine + D-Ribose 5-phosphate (R00182, EC 3.2.2.4). Catalysed by pyrimidine/purine-5'-nucleotide nucleosidase: ygdH (ASALC70_00984).
* Adenosine <=> Adenine. Adenosine + Orthophosphate <=> Adenine + alpha-D-Ribose 1-phosphate (R01561, EC 2.4.2.1). Catalysed by purine-nucleoside/S-methyl-5'-thioadenosine phosphorylase / adenosine deaminase: yfiH.
* ATP <=> AMP. ATP + H2O <=> AMP + Diphosphate (R00087, EC 3.6.1.9). Catalysed by nucleoside triphosphate diphosphatase: mazG_2.
* ATP <=> 3',5'-Cyclic AMP. ATP <=> 3',5'-Cyclic AMP + Diphosphate (R00089, EC 4.6.1.1). Catalysed by adenylate cyclase: ASALC70_03864, cyaB_2.
* 3',5'-Cyclic AMP <=> AMP. 3',5'-Cyclic AMP + H2O <=> AMP (R00191, EC 3.1.4.53). Catalysed by 3',5'-cyclic-AMP phosphodiesterase: cpdA_2 (ASALC70_02892).
* dATP <=> dADP. dATP + Pyruvate <=> dADP + Phosphoenolpyruvate (R01138, EC 2.7.1.40). Catalysed by pyruvate kinase: pykA_2.
* dADP <=> dAMP. ATP + dAMP <=> ADP + dADP (R01547, EC 2.7.4.3). Catalysed by adenylate kinase: adk.
* dAMP <=> Deoxyadenosine. dAMP + H2O <=> Deoxyadenosine + Orthophosphate (R02088, EC 3.1.3.5). Catalysed by 5'-nucleotidase: ASALC70_00046; 5'/3'-nucleotidase: surE; 5'-nucleotidase / UDP-sugar diphosphatase: yfkN, ASALC70_03044.
* ATP <=> dATP. ATP + Formate <=> dATP + CO2 + H2O (R11634, EC 1.1.98.6). Catalysed by ribonucleoside-triphosphate reductase (formate): nrdD.
* Cob(I)yrinate a,c diamide <=> Adenosyl cobyrinate a,c diamide. Cob(I)yrinate a,c diamide + ATP <=> Adenosyl cobyrinate a,c diamide + Triphosphate (R05220, EC 2.5.1.17). Catalysed by cob(I)alamin adenosyltransferase: yvqK; cob(I)alamin adenosyltransferase: cobO.
* Dimethylallyl diphosphate <=> tRNA containing 6-isopentenyladenosine. Dimethylallyl diphosphate + tRNA adenine <=> Diphosphate + tRNA containing 6-isopentenyladenosine (R01122, EC 2.5.1.75). Catalysed by tRNA dimethylallyltransferase: miaA (ASALC70_02929).
* 3-Methyl-2-oxobutanoic acid <=> L-Valine. L-Valine + Pyruvate <=> 3-Methyl-2-oxobutanoic acid + L-Alanine (R01215, EC 2.6.1.66). Catalysed by alanine-synthesizing transaminase: alaA.
* D-Fructose 1-phosphate <=> Glycerone phosphate. D-Fructose 1-phosphate <=> Glycerone phosphate + D-Glyceraldehyde (R02568, EC 4.1.2.13). Catalysed by fructose-bisphosphate aldolase, class II: fda.
* CTP <=> CMP. CTP + H2O <=> CMP + Diphosphate (R00515, EC 3.6.1.9, 3.6.1.-). Catalysed by nucleoside triphosphate diphosphatase: mazG_2; nucleoside triphosphate pyrophosphatase: yhdE (ASALC70_01237).
* CMP <=> Cytosine. CMP + H2O <=> Cytosine + D-Ribose 5-phosphate (R00510, EC 3.2.2.10). Catalysed by pyrimidine/purine-5'-nucleotide nucleosidase: ygdH.
* CMP <=> Cytidine. CMP + H2O <=> Cytidine + Orthophosphate (R00511, EC 3.1.3.5). Catalysed by 5'-nucleotidase: ASALC70_00046; 5'/3'-nucleotidase: surE; 5'-nucleotidase / UDP-sugar diphosphatase: yfkN, ASALC70_03044.
* Uracil <=> Cytosine. Cytosine + H2O <=> Uracil + Ammonia (R00974, EC 3.5.4.1). Catalysed by cytosine/creatinine deaminase: tadA_1 (ASALC70_02028).
* CDP <=> CMP. ATP + CMP <=> ADP + CDP (R00512, EC 2.7.4.25). Catalysed by CMP/dCMP kinase: cmk (ASALC70_04155).
* dCTP <=> dUTP. dCTP + H2O <=> dUTP + Ammonia (R02325, EC 3.5.4.13). Catalysed by dCTP deaminase: dcd (ASALC70_00448).
* dUTP <=> UTP. UTP + Formate <=> dUTP + CO2 + H2O (R11635, EC 1.1.98.6). Catalysed by ribonucleoside-triphosphate reductase (formate): nrdD.
* CTP <=> dCTP. CTP + Formate <=> dCTP + CO2 + H2O (R11636, EC 1.1.98.6). Catalysed by ribonucleoside-triphosphate reductase (formate): nrdD.
* D-Lysine <=> 6-Amino-2-oxohexanoate. D-Lysine + 2-Oxo acid <=> 6-Amino-2-oxohexanoate + D-Amino acid (R02851, EC 2.6.1.21). Catalysed by D-alanine transaminase: dat.
* L-Serine <=> 5,10-Methylenetetrahydromethanopterin. L-Serine + 5,6,7,8-Tetrahydromethanopterin <=> 5,10-Methylenetetrahydromethanopterin + Glycine + H2O (R09099, EC 2.1.2.1). Catalysed by glycine hydroxymethyltransferase: glyA.
* N-Acetyl-D-glucosamine <=> N-Acetyl-alpha-D-glucosamine 1-phosphate. N-Acetyl-D-glucosamine + ATP <=> N-Acetyl-alpha-D-glucosamine 1-phosphate + ADP (R08968, EC 2.7.1.162, 2.7.1.-). Catalysed by N-acetylmuramate 1-kinase: ASALC70_03238.
* Chitobiose <=> N-Acetyl-D-glucosamine. Chitobiose + H2O <=> 2 N-Acetyl-D-glucosamine (R00022, EC 3.2.1.52). Catalysed by beta-N-acetylhexosaminidase: nagZ (ASALC70_00638).
* Uroporphyrinogen I <=> Coproporphyrinogen I. Uroporphyrinogen I <=> Coproporphyrinogen I + 4 CO2 (R04972, EC 4.1.1.37). Catalysed by uroporphyrinogen decarboxylase: hemE_1.
* Heme <=> Heme O. Heme + H2O + trans,trans-Farnesyl diphosphate <=> Heme O + Diphosphate (R07411, EC 2.5.1.141). Catalysed by heme o synthase: ctaB (ASALC70_03413).
* Heme O <=> Heme A. Heme O + H2O + 2 Acceptor <=> Heme A + 2 Reduced acceptor (R07412, EC 1.17.99.9). Catalysed by heme a synthase: ctaA (ASALC70_03414).
* Hydroxyproline <=> L-1-Pyrroline-3-hydroxy-5-carboxylate. Hydroxyproline + NAD+ <=> L-1-Pyrroline-3-hydroxy-5-carboxylate + NADH + H+ (R03291, EC 1.5.1.2). Catalysed by pyrroline-5-carboxylate reductase: proC_1.
* Hydroxyproline <=> L-1-Pyrroline-3-hydroxy-5-carboxylate. Hydroxyproline + NADP+ <=> L-1-Pyrroline-3-hydroxy-5-carboxylate + NADPH + H+ (R03293, EC 1.5.1.2). Catalysed by pyrroline-5-carboxylate reductase: proC_1.
* alpha-D-Ribose 1-phosphate <=> D-Ribose 5-phosphate (R01057, EC 5.4.2.2). Catalysed by phosphomannomutase / phosphoglucomutase: algC_3.
* UMP <=> UTP. UTP + H2O <=> UMP + Diphosphate (R00662, EC 3.6.1.9, 3.6.1.-). Catalysed by nucleoside triphosphate diphosphatase: mazG_2; nucleoside triphosphate pyrophosphatase: yhdE.
* UMP <=> Uridine. UMP + H2O <=> Uridine + Orthophosphate (R00963, EC 3.1.3.5). Catalysed by 5'-nucleotidase: ASALC70_00046; 5'/3'-nucleotidase: surE; 5'-nucleotidase / UDP-sugar diphosphatase: yfkN, ASALC70_03044.
* UMP <=> Uracil. UMP + Diphosphate <=> Uracil + 5-Phospho-alpha-D-ribose 1-diphosphate (R00966, EC 2.4.2.9). Catalysed by uracil phosphoribosyltransferase: upp (ASALC70_03305); pyrimidine operon attenuation protein / uracil phosphoribosyltransferase: pyrR (ASALC70_02309).
* UMP <=> Uracil. UMP + H2O <=> Uracil + D-Ribose 5-phosphate (R12955, EC 3.2.2.10). Catalysed by pyrimidine/purine-5'-nucleotide nucleosidase: ygdH.
* Riboflavin <=> FMN. FMN + H2O <=> Riboflavin + Orthophosphate (R00548, EC 3.1.3.102). Catalysed by FMN hydrolase / 5-amino-6-(5-phospho-D-ribitylamino)uracil phosphatase: yigB.
* Thiamin diphosphate <=> Thiamin monophosphate. Thiamin diphosphate + H2O <=> Thiamin monophosphate + Orthophosphate (R00615, EC 3.6.1.-). Catalysed by ribosome biogenesis GTPase / thiamine phosphate phosphatase: rsgA.
* Thiamin diphosphate <=> Thiamin triphosphate. Thiamin diphosphate + ADP <=> Thiamin triphosphate + AMP (R11319, EC 2.7.4.3). Catalysed by adenylate kinase: adk.
* Inositol 1-phosphate <=> myo-Inositol. Inositol 1-phosphate + H2O <=> myo-Inositol + Orthophosphate (R01185, EC 3.1.3.25). Catalysed by myo-inositol-1(or 4)-monophosphatase: suhB.
* Triacylated phosphatidyl-myo-inositol dimannoside <=> Triacylated phosphatidyl-myo-inositol trimannoside. GDP-D-mannose + Triacylated phosphatidyl-myo-inositol dimannoside <=> GDP + Triacylated phosphatidyl-myo-inositol trimannoside (R11994, EC 2.4.1.-). Catalysed by alpha-1,6-mannosyltransferase: mgtA (ASALC70_04360).
* Menaquinone <=> Menaquinol. Menaquinone + H+ + NADH <=> Menaquinol + NAD+ (R02964, EC 1.6.5.2). Catalysed by NAD(P)H dehydrogenase (quinone): ASALC70_00558, wrbA (ASALC70_00950), ASALC70_01630.
* 2-Polyprenyl-6-methoxyphenol <=> 2-Polyprenyl-6-methoxy-1,4-benzoquinone. 2-Polyprenyl-6-methoxyphenol + Oxygen <=> 2-Polyprenyl-6-methoxy-1,4-benzoquinone + H2O (R08773, EC 1.14.13.-). Catalysed by 2-octaprenyl-6-methoxyphenol hydroxylase: ubiH.
* 2-Polyprenyl-6-methoxy-1,4-benzoquinone <=> 2-Polyprenyl-3-methyl-6-methoxy-1,4-benzoquinone. 2-Polyprenyl-6-methoxy-1,4-benzoquinone + S-Adenosyl-L-methionine <=> 2-Polyprenyl-3-methyl-6-methoxy-1,4-benzoquinone + S-Adenosyl-L-homocysteine (R08774). Catalysed by demethylmenaquinone methyltransferase / 2-methoxy-6-polyprenyl-1,4-benzoquinol methylase: ubiE.
* 2-Polyprenyl-3-methyl-6-methoxy-1,4-benzoquinone <=> 2-Polyprenyl-3-methyl-5-hydroxy-6-methoxy-1,4-benzoquinone. 2-Polyprenyl-3-methyl-6-methoxy-1,4-benzoquinone + Reduced acceptor + Oxygen <=> 2-Polyprenyl-3-methyl-5-hydroxy-6-methoxy-1,4-benzoquinone + Acceptor + H2O (R08775, EC 1.14.13.-). Catalysed by 3-demethoxyubiquinol 3-hydroxylase: coq7.
* Links Ubiquinol and Ubiquinone. 2 Ubiquinol + Oxygen + 4 H+ <=> 2 Ubiquinone + 2 H2O + 4 H+ (R11325, EC 7.1.1.7). Catalysed by cytochrome bd ubiquinol oxidase subunit I: cydA_1 (ASALC70_00696); cytochrome bd ubiquinol oxidase subunit II: cydB_2 (ASALC70_00695), cydB_3 (ASALC70_00826).
* Links Ubiquinol and Ubiquinone. 2 Ubiquinol + Oxygen + 8 H+ <=> 2 Ubiquinone + 2 H2O + 8 H+ (R11335, EC 7.1.1.3). Catalysed by cytochrome o ubiquinol oxidase subunit II: cyoA (ASALC70_03246); cytochrome o ubiquinol oxidase subunit I: cyoB (ASALC70_03247).
* UDP-N-acetylmuramoyl-L-alanyl-gamma-D-glutamyl-meso-2,6-diaminopimelate <=> UDP-N-acetylmuramoyl-L-alanyl-D-glutamyl-6-carboxy-L-lysyl-D-alanyl-D-alanine. ATP + UDP-N-acetylmuramoyl-L-alanyl-gamma-D-glutamyl-meso-2,6-diaminopimelate + D-Alanyl-D-alanine <=> ADP + Orthophosphate + UDP-N-acetylmuramoyl-L-alanyl-D-glutamyl-6-carboxy-L-lysyl-D-alanyl-D-alanine (R04617, EC 6.3.2.10). Catalysed by UDP-N-acetylmuramoyl-tripeptide--D-alanyl-D-alanine ligase: murF_2 (ASALC70_01152).
* UDP-N-acetylmuramoyl-L-alanyl-D-glutamyl-6-carboxy-L-lysyl-D-alanyl-D-alanine <=> Undecaprenyl-diphospho-N-acetylmuramoyl-L-alanyl-D-glutamyl-meso-2,6-diaminopimeloyl-D-alanyl-D-alanine. UDP-N-acetylmuramoyl-L-alanyl-D-glutamyl-6-carboxy-L-lysyl-D-alanyl-D-alanine + di-trans,poly-cis-Undecaprenyl phosphate <=> UMP + Undecaprenyl-diphospho-N-acetylmuramoyl-L-alanyl-D-glutamyl-meso-2,6-diaminopimeloyl-D-alanyl-D-alanine (R05630, EC 2.7.8.13). Catalysed by phospho-N-acetylmuramoyl-pentapeptide-transferase: mraY (ASALC70_01150).
* Undecaprenyl-diphospho-N-acetylmuramoyl-L-alanyl-D-glutamyl-meso-2,6-diaminopimeloyl-D-alanyl-D-alanine <=> Undecaprenyl-diphospho-N-acetylmuramoyl-(N-acetylglucosamine)-L-alanyl-D-glutamyl-meso-2,6-diaminopimeloyl-D-alanyl-D-alanine. Undecaprenyl-diphospho-N-acetylmuramoyl-L-alanyl-D-glutamyl-meso-2,6-diaminopimeloyl-D-alanyl-D-alanine + UDP-N-acetyl-alpha-D-glucosamine <=> Undecaprenyl-diphospho-N-acetylmuramoyl-(N-acetylglucosamine)-L-alanyl-D-glutamyl-meso-2,6-diaminopimeloyl-D-alanyl-D-alanine + UDP (R05032, EC 2.4.1.227). Catalysed by UDP-N-acetylglucosamine--N-acetylmuramyl-(pentapeptide) pyrophosphoryl-undecaprenol N-acetylglucosamine transferase: murG (ASALC70_01147).
* UDP-glucose <=> D-Glucose 1-phosphate. UDP-glucose + H2O <=> UMP + D-Glucose 1-phosphate (R00287, EC 3.6.1.9). Catalysed by nucleoside triphosphate diphosphatase: mazG_2.
* UDP-glucose <=> Cellulose. UDP-glucose + Cellulose <=> UDP + Cellulose (R02889, EC 2.4.1.12). Catalysed by cellulose synthase (UDP-forming): acsAB (ASALC70_04106).
* 2,5-Dioxopentanoate <=> 2-Oxoglutarate. 2,5-Dioxopentanoate + NAD+ + H2O <=> 2-Oxoglutarate + NADH + H+ (R11768, EC 1.2.1.-). Catalysed by alpha-ketoglutaric semialdehyde dehydrogenase: aldHT (ASALC70_03604).
* O-Succinyl-L-homoserine <=> L-Homocysteine. O-Succinyl-L-homoserine + Hydrogen sulfide <=> L-Homocysteine + Succinate (R01288, EC 2.5.1.-). Catalysed by O-succinylhomoserine sulfhydrylase: metZ (ASALC70_04330).
* (Indol-3-yl)acetamide <=> Indole-3-acetate. (Indol-3-yl)acetamide + H2O <=> Indole-3-acetate + Ammonia (R03096, EC 3.5.1.4). Catalysed by amidase: gatA_2, aam_2, gatA_4, amiC_3, nylA.
* 3-Indoleacetonitrile <=> Indole-3-acetate. 3-Indoleacetonitrile + 2 H2O <=> Indole-3-acetate + Ammonia (R03093, EC 3.5.5.1). Catalysed by nitrilase: nitA.
* 4-Hydroxybenzoyl-CoA <=> 4-Hydroxybenzoate. 4-Hydroxybenzoyl-CoA + H2O <=> 4-Hydroxybenzoate + CoA (R01301, EC 3.1.2.23). Catalysed by 4-hydroxybenzoyl-CoA thioesterase: ybgC_1 (ASALC70_00858).
* 3-Hydroxyanthranilate <=> Cinnavalininate. 2 3-Hydroxyanthranilate + 4 Oxygen <=> Cinnavalininate + 2 Superoxide + 2 Hydrogen peroxide + 2 H+ (R02670, EC 1.11.1.21, 1.11.1.6). Catalysed by catalase: katE_2 (ASALC70_00321), katA (ASALC70_02506); catalase-peroxidase: katG.
* Nicotinate D-ribonucleotide <=> Nicotinate. Nicotinate D-ribonucleotide + Diphosphate + ADP + Orthophosphate <=> Nicotinate + 5-Phospho-alpha-D-ribose 1-diphosphate + ATP + H2O + H+ (R01724, EC 6.3.4.21). Catalysed by nicotinate phosphoribosyltransferase: pncB2 (ASALC70_03156).
* Nicotinate D-ribonucleotide <=> Deamino-NAD+. Deamino-NAD+ + H2O <=> AMP + Nicotinate D-ribonucleotide (R03004, EC 3.6.1.22, 3.6.1.9). Catalysed by NAD+ diphosphatase: nudC_2 (ASALC70_00193); nucleoside triphosphate diphosphatase: mazG_2.
* Nicotinate D-ribonucleotide <=> Nicotinate D-ribonucleoside. Nicotinate D-ribonucleotide + H2O <=> Nicotinate D-ribonucleoside + Orthophosphate (R03346, EC 3.1.3.5). Catalysed by 5'-nucleotidase: ASALC70_00046; 5'/3'-nucleotidase: surE; 5'-nucleotidase / UDP-sugar diphosphatase: yfkN, ASALC70_03044.
* NAD+ <=> NADP+. ATP + NAD+ <=> ADP + NADP+ (R00104, EC 2.7.1.23). Catalysed by NAD+ kinase: nadK (ASALC70_04044).
* NAD+ <=> NADP+. NADPH + NAD+ <=> NADP+ + NADH (R00112, EC 1.6.1.1). Catalysed by NAD(P) transhydrogenase: sthA (ASALC70_00440).
* NAD+ <=> Nicotinamide. NAD+ + Histone N6-acetyl-L-lysine + H2O <=> Nicotinamide + Histone-L-lysine + O-Acetyl-ADP-ribose + H+ (R10633, EC 2.3.1.286). Catalysed by NAD-dependent protein deacetylase/lipoamidase: cobB (ASALC70_00301).
* NAD+ <=> Nicotinamide. NAD+ + Protein N6-acetyl-L-lysine + H2O <=> Nicotinamide + Protein lysine + O-Acetyl-ADP-ribose + H+ (R10634, EC 2.3.1.286). Catalysed by NAD-dependent protein deacetylase/lipoamidase: cobB.
* NAD+ <=> NADP+. NADPH + NAD+ + H+ <=> NADP+ + NADH + H+ (R13176, EC 7.1.1.1). Catalysed by proton-translocating NAD(P)+ transhydrogenase subunit alpha: pntAA (ASALC70_00168), pntA (ASALC70_00169); proton-translocating NAD(P)+ transhydrogenase subunit beta: pntB (ASALC70_00170).
* dGDP <=> dGTP. dGTP + Pyruvate <=> dGDP + Phosphoenolpyruvate (R01858, EC 2.7.1.40). Catalysed by pyruvate kinase: pykA_2.
* dGDP <=> dGMP. ATP + dGMP <=> ADP + dGDP (R02090, EC 2.7.4.8). Catalysed by guanylate kinase: gmk.
* dCDP <=> dCMP. ATP + dCMP <=> ADP + dCDP (R01665, EC 2.7.4.25). Catalysed by CMP/dCMP kinase: cmk.
* 2-(alpha-D-Mannosyl)-3-phosphoglycerate <=> 2-O-(alpha-D-Mannosyl)-D-glycerate. 2-(alpha-D-Mannosyl)-3-phosphoglycerate + H2O <=> 2-O-(alpha-D-Mannosyl)-D-glycerate + Orthophosphate (R05790, EC 3.1.3.70). Catalysed by mannosyl-3-phosphoglycerate phosphatase: yedP (ASALC70_02844).
* L-Alanine <=> D-Alanine (R00401, EC 5.1.1.1). Catalysed by alanine racemase: alr_1 (ASALC70_02960).
* Formate <=> CO2. Formate + NAD+ <=> H+ + CO2 + NADH (R00519, EC 1.17.1.9). Catalysed by formate dehydrogenase major subunit: fdhF (ASALC70_02074); formate dehydrogenase iron-sulfur subunit: hndC (ASALC70_02072); formate dehydrogenase subunit delta: ASALC70_02075; formate dehydrogenase subunit gamma: hndA (ASALC70_02071).
* 4-Guanidinobutanamide <=> 4-Guanidinobutanoate. 4-Guanidinobutanamide + H2O <=> 4-Guanidinobutanoate + Ammonia (R03180, EC 3.5.1.4). Catalysed by amidase: gatA_2, aam_2, gatA_4, amiC_3, nylA.
* D-Arginine <=> 5-Guanidino-2-oxopentanoate. D-Arginine + 2-Oxo acid <=> 5-Guanidino-2-oxopentanoate + D-Amino acid (R02924, EC 2.6.1.21). Catalysed by D-alanine transaminase: dat.
* Indole <=> L-Tryptophan. L-Serine + Indole <=> L-Tryptophan + H2O (R00674, EC 4.2.1.20). Catalysed by tryptophan synthase alpha chain: trpA; tryptophan synthase beta chain: trpB_1; tryptophan synthase beta chain: trpB_2.
* Pyridoxal phosphate <=> Pyridoxamine phosphate. Pyridoxamine phosphate + H2O + Oxygen <=> Pyridoxal phosphate + Ammonia + Hydrogen peroxide (R00277, EC 1.4.3.5). Catalysed by pyridoxamine 5'-phosphate oxidase: pdxH, ASALC70_03256.
* D-Gluconic acid <=> D-Glucono-1,5-lactone. D-Glucono-1,5-lactone + H2O <=> D-Gluconic acid (R01519, EC 3.1.1.17). Catalysed by gluconolactonase: ASALC70_03935.
* D-Glucono-1,5-lactone <=> D-Glucose. D-Glucose + Ubiquinone <=> D-Glucono-1,5-lactone + Ubiquinol (R06620, EC 1.1.5.2). Catalysed by quinoprotein glucose dehydrogenase: sldA_1 (ASALC70_01013).
* Androsta-1,4-diene-3,17-dione <=> 9alpha-Hydroxyandrosta-1,4-diene-3,17-dione. Androsta-1,4-diene-3,17-dione + 2 Reduced ferredoxin + 2 H+ + Oxygen <=> 9alpha-Hydroxyandrosta-1,4-diene-3,17-dione + 2 Oxidized ferredoxin + H2O (R09860, EC 1.14.15.30). Catalysed by 3-ketosteroid 9alpha-monooxygenase subunit A: kshA (ASALC70_02445).
* dTTP <=> dTMP. dTTP + H2O <=> dTMP + Diphosphate (R11323, EC 3.6.1.9, 3.6.1.-). Catalysed by nucleoside triphosphate diphosphatase: mazG_2; nucleoside triphosphate pyrophosphatase: yhdE.
* dTMP <=> Thymine. dTMP + H2O <=> Thymine + 2-Deoxy-D-ribose 1-phosphate (R12956, EC 3.2.2.10). Catalysed by pyrimidine/purine-5'-nucleotide nucleosidase: ygdH.
* Thymidine <=> dTMP. dTMP + H2O <=> Thymidine + Orthophosphate (R01569, EC 3.1.3.5). Catalysed by 5'-nucleotidase: ASALC70_00046; 5'/3'-nucleotidase: surE; 5'-nucleotidase / UDP-sugar diphosphatase: yfkN, ASALC70_03044.
* 7,8-Diaminononanoate <=> 8-Amino-7-(carboxyamino)nonanoate. 7,8-Diaminononanoate + CO2 <=> 8-Amino-7-(carboxyamino)nonanoate (R12933, EC 6.3.3.3). Catalysed by dethiobiotin synthetase: bioD1.
* 3-Hydroxypimeloyl-CoA <=> 3-Oxopimeloyl-CoA. 3-Hydroxypimeloyl-CoA + NAD+ <=> 3-Oxopimeloyl-CoA + NADH + H+ (R05305, EC 1.1.1.35). Catalysed by 3-hydroxyacyl-CoA dehydrogenase / enoyl-CoA hydratase / 3-hydroxybutyryl-CoA epimerase: fadJ; 3-hydroxyacyl-CoA dehydrogenase / enoyl-CoA hydratase / 3-hydroxybutyryl-CoA epimerase / enoyl-CoA isomerase: fadB_2; 3-hydroxyacyl-CoA dehydrogenase: fadB_3.
* 3-Oxopimeloyl-CoA <=> Glutaryl-CoA. 3-Oxopimeloyl-CoA + CoA <=> Glutaryl-CoA + Acetyl-CoA (R05586, EC 2.3.1.16). Catalysed by acetyl-CoA acyltransferase: fadA_2, fadA_4, fadA_3.
* Biotin <=> Biotinyl-5'-AMP. ATP + Biotin <=> Diphosphate + Biotinyl-5'-AMP (R01074, EC 6.3.4.15). Catalysed by BirA family transcriptional regulator, biotin operon repressor / biotin---[acetyl-CoA-carboxylase] ligase: birA (ASALC70_01516).
* Biotinyl-5'-AMP <=> Holo-[carboxylase]. Biotinyl-5'-AMP + Apo-[carboxylase] <=> AMP + Holo-[carboxylase] (R05145, EC 6.3.4.15). Catalysed by BirA family transcriptional regulator, biotin operon repressor / biotin---[acetyl-CoA-carboxylase] ligase: birA.
* Allantoate <=> (S)-Ureidoglycine. Allantoate + H2O <=> (S)-Ureidoglycine + Ammonia + CO2 (R02423, EC 3.5.3.9). Catalysed by allantoate deiminase: amaB (ASALC70_03780).
* Urea <=> Urea-1-carboxylate. ATP + Urea + HCO3- <=> ADP + Orthophosphate + Urea-1-carboxylate (R00774, EC 6.3.4.6). Catalysed by urea/guanidine carboxylase: accA1_1 (ASALC70_01824), accA1_2 (ASALC70_03441).
* Urea-1-carboxylate <=> CO2. Urea-1-carboxylate + H2O <=> 2 CO2 + 2 Ammonia (R00005, EC 3.5.1.54). Catalysed by allophanate hydrolase: atzF (ASALC70_01823).
* HCO3- <=> CO2. HCO3- + H+ <=> CO2 + H2O (R10092, EC 4.2.1.1). Catalysed by carbonic anhydrase: can (ASALC70_02671).
* (S)-Ureidoglycine <=> Glycine. (S)-Ureidoglycine + Glyoxylate <=> Glycine + Oxalureate (R10908, EC 2.6.1.112). Catalysed by (S)-ureidoglycine---glyoxylate transaminase: pucG (ASALC70_03779).
* S-Adenosyl-L-homocysteine <=> S-Inosyl-L-homocysteine. S-Adenosyl-L-homocysteine + H2O <=> S-Inosyl-L-homocysteine + Ammonia (R00193, EC 3.5.4.28). Catalysed by 5-methylthioadenosine/S-adenosylhomocysteine deaminase: atzA, mtaD.
* 7,8-Dihydrobiopterin <=> Biopterin. 7,8-Dihydrobiopterin + NADP+ <=> Biopterin + NADPH + H+ (R12644, EC 1.5.1.33). Catalysed by pteridine reductase: fabG_6 (ASALC70_03217).
* Tetrahydrobiopterin <=> Biopterin. Tetrahydrobiopterin + 2 NADP+ <=> Biopterin + 2 NADPH + 2 H+ (R01812, EC 1.5.1.33). Catalysed by pteridine reductase: fabG_6.
* 4a-Hydroxytetrahydrobiopterin <=> Dihydrobiopterin. 4a-Hydroxytetrahydrobiopterin <=> Dihydrobiopterin + H2O (R04734, EC 4.2.1.96). Catalysed by 4a-hydroxytetrahydrobiopterin dehydratase: ASALC70_01677.
* Tetrahydrobiopterin <=> 7,8-Dihydrobiopterin. Tetrahydrobiopterin + NADP+ <=> 7,8-Dihydrobiopterin + NADPH + H+ (R11765, EC 1.5.1.3, 1.5.1.33). Catalysed by dihydrofolate reductase: dhfrIII; pteridine reductase: fabG_6.
* O-Acetyl-L-serine <=> S-Sulfo-L-cysteine. O-Acetyl-L-serine + Thiosulfate <=> S-Sulfo-L-cysteine + Acetate (R03132, EC 2.5.1.144). Catalysed by S-sulfo-L-cysteine synthase (O-acetyl-L-serine-dependent): cysM (ASALC70_03827).
* Ectoine <=> 5-Hydroxyectoine. Ectoine + 2-Oxoglutarate + Oxygen <=> 5-Hydroxyectoine + Succinate + CO2 (R08050, EC 1.14.11.55). Catalysed by ectoine hydroxylase: ectD_1 (ASALC70_00238), ectD_2 (ASALC70_02515).
* Reduced FMN <=> Prenylated FMNH2. Dimethylallyl phosphate + Reduced FMN <=> Prenylated FMNH2 + Orthophosphate (R11225, EC 2.5.1.129). Catalysed by flavin prenyltransferase: ubiX, bsdB.
* 2-Hydroxyhepta-2,4-dienedioate <=> 2,4-Dihydroxyhept-2-enedioate. 2-Hydroxyhepta-2,4-dienedioate + H2O <=> 2,4-Dihydroxyhept-2-enedioate (R06897, EC 4.2.1.-). Catalysed by 2-oxo-hept-3-ene-1,7-dioate hydratase: tesE_1 (ASALC70_00932), tesE_2 (ASALC70_03598).
* 2-Oxohept-3-enedioate <=> 2,4-Dihydroxyhept-2-enedioate. 2-Oxohept-3-enedioate + H2O <=> 2,4-Dihydroxyhept-2-enedioate (R04132, EC 4.2.1.-). Catalysed by 2-oxo-hept-3-ene-1,7-dioate hydratase: tesE_1, tesE_2.
* Methylamine <=> Formaldehyde. Methylamine + H2O + 2 Amicyanin <=> Formaldehyde + Ammonia + 2 Reduced amicyanin + 2 H+ (R00606, EC 1.4.9.1). Catalysed by methylamine dehydrogenase light chain: aauA (ASALC70_04365); methylamine dehydrogenase heavy chain: aauB (ASALC70_04368).
* S-(Hydroxymethyl)glutathione <=> S-Formylglutathione. S-(Hydroxymethyl)glutathione + NAD+ <=> S-Formylglutathione + NADH + H+ (R06983, EC 1.1.1.284). Catalysed by S-(hydroxymethyl)glutathione dehydrogenase / alcohol dehydrogenase: frmA.
* S-Formylglutathione <=> Formate. S-Formylglutathione + H2O <=> Formate + Glutathione (R00527, EC 3.1.2.12). Catalysed by S-formylglutathione hydrolase: yeiG (ASALC70_02121).
* Molybdoenzyme molybdenum cofactor <=> Cytidylyl molybdenum cofactor. Molybdoenzyme molybdenum cofactor + CTP <=> Cytidylyl molybdenum cofactor + Diphosphate (R11582, EC 2.7.7.76). Catalysed by molybdenum cofactor cytidylyltransferase: mobA_1 (ASALC70_00121).
* Sarcosine <=> Betaine. 2 S-Adenosyl-L-methionine + Sarcosine <=> 2 S-Adenosyl-L-homocysteine + Betaine (R10061, EC 2.1.1.157). Catalysed by sarcosine/dimethylglycine N-methyltransferase: ASALC70_02111.
* Propanoate <=> Propanoyl-CoA. ATP + Propanoate + CoA <=> AMP + Diphosphate + Propanoyl-CoA (R00925, EC 6.2.1.1, 6.2.1.17). Catalysed by acetyl-CoA synthetase: acsA_2, acsA_5; propionyl-CoA synthetase: acs_1 (ASALC70_00886).
* D-Tagatose 6-phosphate <=> D-Tagatose 1,6-bisphosphate. D-Tagatose 6-phosphate + ATP <=> D-Tagatose 1,6-bisphosphate + ADP (R03236, EC 2.7.1.11). Catalysed by ATP-dependent phosphofructokinase / diphosphate-dependent phosphofructokinase: pfp_2.
* myo-Inositol 4-phosphate <=> myo-Inositol. myo-Inositol 4-phosphate + H2O <=> myo-Inositol + Orthophosphate (R01186, EC 3.1.3.25). Catalysed by myo-inositol-1(or 4)-monophosphatase: suhB.
* N-Carbamoylputrescine <=> Putrescine. N-Carbamoylputrescine + H2O <=> Putrescine + CO2 + Ammonia (R01152, EC 3.5.1.53). Catalysed by N-carbamoylputrescine amidase: ramA_2 (ASALC70_00379).
* 3,4-Dihydroxymandelaldehyde <=> 3,4-Dihydroxyphenylethyleneglycol. 3,4-Dihydroxyphenylethyleneglycol + NAD+ <=> 3,4-Dihydroxymandelaldehyde + NADH + H+ (R04880, EC 1.1.1.1). Catalysed by S-(hydroxymethyl)glutathione dehydrogenase / alcohol dehydrogenase: frmA; alcohol dehydrogenase, propanol-preferring: ASALC70_03954.
* Creatinine <=> Creatine. Creatinine + H2O <=> Creatine (R01884, EC 3.5.2.10). Catalysed by creatinine amidohydrolase: mftE (ASALC70_01615).
* Creatinine <=> N-Methylhydantoin. Creatinine + H2O <=> N-Methylhydantoin + Ammonia (R02922, EC 3.5.4.21). Catalysed by cytosine/creatinine deaminase: tadA_1.
